Th2_Cell_SpecificModel (HelikarLab/COMO): Cholesterol metabolism
Organism: Homo sapiens
146 reactions and 31 genes.

reaction | equation | compartment | EC | gene rule | PMID
DHCR72r: 7-Dehydrocholesterol Reductase | Cholesta-5,7-Dien-3Beta-Ol + H+ + NADPH -> Cholesterol + NADP+ | endoplasmic_reticulum | 1.3.1.21 | DHCR7 | -
HMR_3625: Acyl Coenzyme A:Cholesterol O-Acyltransferase | Cholesterol + Lauroyl Coenzyme A -> Cholest-5-En-3Beta-Yl Dodecanoate + CoA | endoplasmic_reticulum | 2.3.1.26 | SOAT1 or SOAT2 | -
HMR_3684: Steryl-Ester Acylhydrolase | Cholest-5-En-3Beta-Yl Dodecanoate + H2O -> Cholesterol + Dodecanoic Acid + H+ | endoplasmic_reticulum | 3.1.1.13 | LIPA or CEL | -
HMR_3626: Acyl Coenzyme A:Cholesterol O-Acyltransferase | Tridecanoyl Coenzyme A + Cholesterol -> Cholesterol-Ester-Tridec + CoA | endoplasmic_reticulum | 2.3.1.26 | SOAT1 or SOAT2 | -
HMR_3685: Steryl-Ester Acylhydrolase | Cholesterol-Ester-Tridec + H2O -> Tridecanoic Acid + Cholesterol + H+ | endoplasmic_reticulum | 3.1.1.13 | LIPA or CEL | -
HMR_3627: Acyl Coenzyme A:Cholesterol O-Acyltransferase | Cholesterol + Myristoyl Coenzyme A -> Cholest-5-En-3Beta-Yl Tetradecanoate + CoA | endoplasmic_reticulum | 2.3.1.26 | SOAT1 or SOAT2 | -
HMR_3686: Steryl-Ester Acylhydrolase | Cholest-5-En-3Beta-Yl Tetradecanoate + H2O -> Cholesterol + H+ + Tetradecanoic Acid | endoplasmic_reticulum | 3.1.1.13 | LIPA or CEL | -
HMR_3628: Acyl Coenzyme A:Cholesterol O-Acyltransferase | 9E-Tetradecenoyl Coenzyme A + Cholesterol -> Cholest-5-En-3B-Yl (9Z-Tetradecenoate) + CoA | endoplasmic_reticulum | 2.3.1.26 | SOAT1 or SOAT2 | -
HMR_3687: Steryl-Ester Acylhydrolase | Cholest-5-En-3B-Yl (9Z-Tetradecenoate) + H2O -> Cholesterol + H+ + 9E-Tetradecenoic Acid (N-C14:1) | endoplasmic_reticulum | 3.1.1.13 | LIPA or CEL | -
HMR_3629: Acyl Coenzyme A:Cholesterol O-Acyltransferase | Cis-Myrist-7-Enoyl Coenzyme A + Cholesterol -> Cholesterol-Ester-7-Tetrade + CoA | endoplasmic_reticulum | 2.3.1.26 | SOAT1 or SOAT2 | -
HMR_3688: Steryl-Ester Acylhydrolase | Cholesterol-Ester-7-Tetrade + H2O -> 7Z-Tetradecenoic Acid + Cholesterol + H+ | endoplasmic_reticulum | 3.1.1.13 | LIPA or CEL | -
HMR_3630: Acyl Coenzyme A:Cholesterol O-Acyltransferase | 5Z-Tetradecenoyl Coenzyme A + Cholesterol -> Cholesterol-Ester-5-Tetra + CoA | endoplasmic_reticulum | 2.3.1.26 | SOAT1 or SOAT2 | -
HMR_3689: Steryl-Ester Acylhydrolase | Cholesterol-Ester-5-Tetra + H2O -> 5Z-Tetradecenoic Acid + Cholesterol + H+ | endoplasmic_reticulum | 3.1.1.13 | LIPA or CEL | -
HMR_3631: Acyl Coenzyme A:Cholesterol O-Acyltransferase | Cholesterol + Pentadecanoyl Coenzyme A -> Cholest-5-En-3B-Yl (Pentadecanoate) + CoA | endoplasmic_reticulum | 2.3.1.26 | SOAT1 or SOAT2 | -
HMR_3690: Steryl-Ester Acylhydrolase | Cholest-5-En-3B-Yl (Pentadecanoate) + H2O -> Cholesterol + H+ + Pentadecanoic Acid | endoplasmic_reticulum | 3.1.1.13 | LIPA or CEL | -
HMR_3633: Acyl Coenzyme A:Cholesterol O-Acyltransferase | 7Z-Hexadecenoyl Coenzyme A + Cholesterol -> Cholesterol-Ester-7-Hexa + CoA | endoplasmic_reticulum | 2.3.1.26 | SOAT1 or SOAT2 | -
HMR_3692: Steryl-Ester Acylhydrolase | Cholesterol-Ester-7-Hexa + H2O -> 7Z-Hexadecenoic Acid + Cholesterol + H+ | endoplasmic_reticulum | 3.1.1.13 | LIPA or CEL | -
HMR_3635: Acyl Coenzyme A:Cholesterol O-Acyltransferase | Cholesterol + Heptadecanoyl Coenzyme A -> Cholest-5-En-3B-Yl (Heptadecanoate) + CoA | endoplasmic_reticulum | 2.3.1.26 | SOAT1 or SOAT2 | -
HMR_3694: Steryl-Ester Acylhydrolase | Cholest-5-En-3B-Yl (Heptadecanoate) + H2O -> Cholesterol + H+ + Margaric Acid | endoplasmic_reticulum | 3.1.1.13 | LIPA or CEL | -
HMR_3636: Acyl Coenzyme A:Cholesterol O-Acyltransferase | 10Z-Heptadecenoyl Coenzyme A + Cholesterol -> Cholest-5-En-3B-Yl (9Z-Heptadecenoate) + CoA | endoplasmic_reticulum | 2.3.1.26 | SOAT1 or SOAT2 | -
HMR_3695: Steryl-Ester Acylhydrolase | Cholest-5-En-3B-Yl (9Z-Heptadecenoate) + H2O -> 10Z-Heptadecenoic Acid + Cholesterol + H+ | endoplasmic_reticulum | 3.1.1.13 | LIPA or CEL | -
HMR_3637: Acyl Coenzyme A:Cholesterol O-Acyltransferase | 9Z-Heptadecenoyl Coenzyme A + Cholesterol -> Cholesterol-Ester-9-Heptade + CoA | endoplasmic_reticulum | 2.3.1.26 | SOAT1 or SOAT2 | -
HMR_3696: Steryl-Ester Acylhydrolase | Cholesterol-Ester-9-Heptade + H2O -> 9Z-Heptadecenoic Acid + Cholesterol + H+ | endoplasmic_reticulum | 3.1.1.13 | LIPA or CEL | -
HMR_3639: Acyl Coenzyme A:Cholesterol O-Acyltransferase | 13Z-Octadecenoyl Coenzyme A + Cholesterol -> Cholesterol-Ester-13-Octade + CoA | endoplasmic_reticulum | 2.3.1.26 | SOAT1 or SOAT2 | -
HMR_3698: Steryl-Ester Acylhydrolase | Cholesterol-Ester-13-Octade + H2O -> 13Z-Octadecenoic Acid + Cholesterol + H+ | endoplasmic_reticulum | 3.1.1.13 | LIPA or CEL | -
HMR_3640: Acyl Coenzyme A:Cholesterol O-Acyltransferase | Cholesterol + 11Z-Octadecenoyl Coenzyme A -> Cholesterol-Ester-Cis-Vac + CoA | endoplasmic_reticulum | 2.3.1.26 | SOAT1 or SOAT2 | -
HMR_3699: Steryl-Ester Acylhydrolase | Cholesterol-Ester-Cis-Vac + H2O -> Cholesterol + H+ + Vaccenic Acid | endoplasmic_reticulum | 3.1.1.13 | LIPA or CEL | -
HMR_3642: Acyl Coenzyme A:Cholesterol O-Acyltransferase | 9E-Octadecenoic Acid + Cholesterol -> Cholesterol-Ester-9-Octa + CoA | endoplasmic_reticulum | 2.3.1.26 | SOAT1 or SOAT2 | -
HMR_3701: Steryl-Ester Acylhydrolase | Cholesterol-Ester-9-Octa + H2O -> Cholesterol + (9E)-Octadecenoic Acid + H+ | endoplasmic_reticulum | 3.1.1.13 | LIPA or CEL | -
HMR_3644: Acyl Coenzyme A:Cholesterol O-Acyltransferase | Cholesterol + (6Z,9Z)-Octadecadienoyl Coenzyme A -> Cholesterol-Ester-6,9-Octa + CoA | endoplasmic_reticulum | 2.3.1.26 | SOAT1 or SOAT2 | -
HMR_3703: Steryl-Ester Acylhydrolase | Cholesterol-Ester-6,9-Octa + H2O -> Cholesterol + H+ + Linoelaidic Acid (All Trans C18:2) | endoplasmic_reticulum | 3.1.1.13 | LIPA or CEL | -
HMR_3645: Acyl Coenzyme A:Cholesterol O-Acyltransferase | Nonadecanoyl Coenzyme A + Cholesterol -> Cholest-5-En-3Beta-Yl Nonadecanoate + CoA | endoplasmic_reticulum | 2.3.1.26 | SOAT1 or SOAT2 | -
HMR_3704: Steryl-Ester Acylhydrolase | Cholest-5-En-3Beta-Yl Nonadecanoate + H2O -> Nonadecanoic Acid + Cholesterol + H+ | endoplasmic_reticulum | 3.1.1.13 | LIPA or CEL | -
HMR_3646: Acyl Coenzyme A:Cholesterol O-Acyltransferase | Arachidoyl Coenzyme A + Cholesterol -> Cholest-5-En-3Beta-Yl Eicosanoate + CoA | endoplasmic_reticulum | 2.3.1.26 | SOAT1 or SOAT2 | -
HMR_3705: Steryl-Ester Acylhydrolase | Cholest-5-En-3Beta-Yl Eicosanoate + H2O -> Arachidic Acid + Cholesterol + H+ | endoplasmic_reticulum | 3.1.1.13 | LIPA or CEL | -
HMR_3647: Acyl Coenzyme A:Cholesterol O-Acyltransferase | 13Z-Eicosenoyl Coenzyme A + Cholesterol -> Cholesterol-Ester-13-Eicose + CoA | endoplasmic_reticulum | 2.3.1.26 | SOAT1 or SOAT2 | -
HMR_3706: Steryl-Ester Acylhydrolase | Cholesterol-Ester-13-Eicose + H2O -> 13Z-Eicosenoic Acid + Cholesterol + H+ | endoplasmic_reticulum | 3.1.1.13 | LIPA or CEL | -
HMR_3648: Acyl Coenzyme A:Cholesterol O-Acyltransferase | 11Z-Eicosenoyl Coenzyme A + Cholesterol -> Cholest-5-En-3Beta-Yl (11Z-Eicosenoate) + CoA | endoplasmic_reticulum | 2.3.1.26 | SOAT1 or SOAT2 | -
HMR_3707: Steryl-Ester Acylhydrolase | Cholest-5-En-3Beta-Yl (11Z-Eicosenoate) + H2O -> 11-Cis-Eicosenoate + Cholesterol + H+ | endoplasmic_reticulum | 3.1.1.13 | LIPA or CEL | -
HMR_3649: Acyl Coenzyme A:Cholesterol O-Acyltransferase | 9Z-Eicosenoyl Coenzyme A + Cholesterol -> Cholesterol-Ester-9-Eicose + CoA | endoplasmic_reticulum | 2.3.1.26 | SOAT1 or SOAT2 | -
HMR_3708: Steryl-Ester Acylhydrolase | Cholesterol-Ester-9-Eicose + H2O -> 9Z-Eicosenoic Acid + Cholesterol + H+ | endoplasmic_reticulum | 3.1.1.13 | LIPA or CEL | -
HMR_3650: Acyl Coenzyme A:Cholesterol O-Acyltransferase | 8Z,11Z-Eicosadienoyl Coenzyme A + Cholesterol -> Cholesterol-Ester-8,11-Eico + CoA | endoplasmic_reticulum | 2.3.1.26 | SOAT1 or SOAT2 | -
HMR_3709: Steryl-Ester Acylhydrolase | Cholesterol-Ester-8,11-Eico + H2O -> 8Z,11Z-Eicosadienoic Acid + Cholesterol + H+ | endoplasmic_reticulum | 3.1.1.13 | LIPA or CEL | -
HMR_3651: Acyl Coenzyme A:Cholesterol O-Acyltransferase | 5Z,8Z,11Z-Eicosatrienoyl Coenzyme A + Cholesterol -> Cholesterol-Ester-5,8,11-Eico + CoA | endoplasmic_reticulum | 2.3.1.26 | SOAT1 or SOAT2 | -
HMR_3710: Steryl-Ester Acylhydrolase | Cholesterol-Ester-5,8,11-Eico + H2O -> 5Z,8Z,11Z-Eicosatrienoic Acid + Cholesterol | endoplasmic_reticulum | 3.1.1.13 | LIPA or CEL | -
HMR_3652: Acyl Coenzyme A:Cholesterol O-Acyltransferase | Heneicosanoyl Coenzyme A + Cholesterol -> Cholesterol-Ester-Heneico + CoA | endoplasmic_reticulum | 2.3.1.26 | SOAT1 or SOAT2 | -
HMR_3711: Steryl-Ester Acylhydrolase | Cholesterol-Ester-Heneico + H2O -> Heneicosanoic Acid + Cholesterol + H+ | endoplasmic_reticulum | 3.1.1.13 | LIPA or CEL | -
HMR_3653: Acyl Coenzyme A:Cholesterol O-Acyltransferase | Cholesterol + Docosanoyl Coenzyme A -> Cholest-5-En-3Beta-Yl Docosanoate + CoA | endoplasmic_reticulum | 2.3.1.26 | SOAT1 or SOAT2 | -
HMR_3712: Steryl-Ester Acylhydrolase | Cholest-5-En-3Beta-Yl Docosanoate + H2O -> Cholesterol + Docosanoic Acid + H+ | endoplasmic_reticulum | 3.1.1.13 | LIPA or CEL | -
HMR_3654: Acyl Coenzyme A:Cholesterol O-Acyltransferase | Docosenoyl Coenzyme A + Cholesterol -> Cholest-5-En-3B-Yl (13Z-Docosenoate) + CoA | endoplasmic_reticulum | 2.3.1.26 | SOAT1 or SOAT2 | -
HMR_3713: Steryl-Ester Acylhydrolase | Cholest-5-En-3B-Yl (13Z-Docosenoate) + H2O -> Cholesterol + 13-Docosenoate + H+ | endoplasmic_reticulum | 3.1.1.13 | LIPA or CEL | -
HMR_3655: Acyl Coenzyme A:Cholesterol O-Acyltransferase | 11Z-Docosenoyl Coenzyme A + Cholesterol -> Cholesterol-Ester-11-Docose + CoA | endoplasmic_reticulum | 2.3.1.26 | SOAT1 or SOAT2 | -
HMR_3714: Steryl-Ester Acylhydrolase | Cholesterol-Ester-11-Docose + H2O -> 11Z-Docosenoic Acid + Cholesterol + H+ | endoplasmic_reticulum | 3.1.1.13 | LIPA or CEL | -
HMR_3656: Acyl Coenzyme A:Cholesterol O-Acyltransferase | Tricosanoyl Coenzyme A + Cholesterol -> Cholesterol-Ester-Trico + CoA | endoplasmic_reticulum | 2.3.1.26 | SOAT1 or SOAT2 | -
HMR_3715: Steryl-Ester Acylhydrolase | Cholesterol-Ester-Trico + H2O -> Tricosanoic Acid + Cholesterol + H+ | endoplasmic_reticulum | 3.1.1.13 | LIPA or CEL | -
HMR_3657: Acyl Coenzyme A:Cholesterol O-Acyltransferase | Cholesterol + Tetracosanoyl Coenzyme A -> Cholesterol-Ester-Tetraco + CoA | endoplasmic_reticulum | 2.3.1.26 | SOAT1 or SOAT2 | -
HMR_3716: Steryl-Ester Acylhydrolase | Cholesterol-Ester-Tetraco + H2O -> Cholesterol + H+ + Lignocerate | endoplasmic_reticulum | 3.1.1.13 | LIPA or CEL | -
HMR_3658: Acyl Coenzyme A:Cholesterol O-Acyltransferase | Cholesterol + Cis-15-Tetracosenoyl Coenzyme A -> Cholest-5-En-3Beta-Yl (15Z-Tetracosenoate) + CoA | endoplasmic_reticulum | 2.3.1.26 | SOAT1 or SOAT2 | -
HMR_3717: Steryl-Ester Acylhydrolase | Cholest-5-En-3Beta-Yl (15Z-Tetracosenoate) + H2O -> Cholesterol + H+ + Nervonic Acid | endoplasmic_reticulum | 3.1.1.13 | LIPA or CEL | -
HMR_3659: Acyl Coenzyme A:Cholesterol O-Acyltransferase | Cholesterol + Hexacosanoyl Coenzyme A -> Cholesterol-Ester-Hexacosa + CoA | endoplasmic_reticulum | 2.3.1.26 | SOAT1 or SOAT2 | -
HMR_3718: Steryl-Ester Acylhydrolase | Cholesterol-Ester-Hexacosa + H2O -> Cholesterol + H+ + Cerotic Acid | endoplasmic_reticulum | 3.1.1.13 | LIPA or CEL | -
HMR_3660: Acyl Coenzyme A:Cholesterol O-Acyltransferase | 17Z-Hexacosenoyl Coenzyme A + Cholesterol -> Cholesterol-Ester-Hexecose + CoA | endoplasmic_reticulum | 2.3.1.26 | SOAT1 or SOAT2 | -
HMR_3719: Steryl-Ester Acylhydrolase | Cholesterol-Ester-Hexecose + H2O -> 17Z-Hexacosenoic Acid + Cholesterol + H+ | endoplasmic_reticulum | 3.1.1.13 | LIPA or CEL | -
HMR_3662: Acyl Coenzyme A:Cholesterol O-Acyltransferase | Cholesterol + Stearidonoyl Coenzyme A -> Cholesterol-Ester-6,9,12,15-Octa + CoA | endoplasmic_reticulum | 2.3.1.26 | SOAT1 or SOAT2 | -
HMR_3721: Steryl-Ester Acylhydrolase | Cholesterol-Ester-6,9,12,15-Octa + H2O -> Cholesterol + H+ + Stearidonic Acid C18:4, N-3 | endoplasmic_reticulum | 3.1.1.13 | LIPA or CEL | -
HMR_3663: Acyl Coenzyme A:Cholesterol O-Acyltransferase | Cholesterol + (8Z,11Z,14Z,17Z)-Eicosatetraenoyl Coenzyme A -> Cholesterol-Ester-8,11,14,17-Eico + CoA | endoplasmic_reticulum | 2.3.1.26 | SOAT1 or SOAT2 | -
HMR_3722: Steryl-Ester Acylhydrolase | Cholesterol-Ester-8,11,14,17-Eico + H2O -> Cholesterol + Omega-3-Arachidonic Acid + H+ | endoplasmic_reticulum | 3.1.1.13 | LIPA or CEL | -
HMR_3664: Acyl Coenzyme A:Cholesterol O-Acyltransferase | Cholesterol + Eicosa-5,8,11,14,17-All-Cis-Pentaenoyl Coenzyme A -> Cholest-5-En-3Beta-Yl (5Z,8Z,11Z,14Z,17Z-Eicosapentaenoate) + CoA | endoplasmic_reticulum | 2.3.1.26 | SOAT1 or SOAT2 | -
HMR_3723: Steryl-Ester Acylhydrolase | Cholest-5-En-3Beta-Yl (5Z,8Z,11Z,14Z,17Z-Eicosapentaenoate) + H2O -> Cholesterol + H+ + Timnodonic Acid C20:5, N-3 | endoplasmic_reticulum | 3.1.1.13 | LIPA or CEL | -
HMR_3665: Acyl Coenzyme A:Cholesterol O-Acyltransferase | Cholesterol + Docosa-7,10,13,16,19-All-Cis-Pentaenoyl Coenzyme A -> Cholest-5-En-3Beta-Yl (7Z,10Z,13Z,16Z,19Z-Docosapentaenoate) + CoA | endoplasmic_reticulum | 2.3.1.26 | SOAT1 or SOAT2 | -
HMR_3724: Steryl-Ester Acylhydrolase | Cholest-5-En-3Beta-Yl (7Z,10Z,13Z,16Z,19Z-Docosapentaenoate) + H2O -> Cholesterol + Docosapentaenoic Acid + H+ | endoplasmic_reticulum | 3.1.1.13 | LIPA or CEL | -
HMR_3666: Acyl Coenzyme A:Cholesterol O-Acyltransferase | Cholesterol + (9Z,12Z,15Z,18Z,21Z)-Tetracosapentaenoyl Coenzyme A -> Cholesterol-Ester-9,12,15,18,21-Tetra + CoA | endoplasmic_reticulum | 2.3.1.26 | SOAT1 or SOAT2 | -
HMR_3725: Steryl-Ester Acylhydrolase | Cholesterol-Ester-9,12,15,18,21-Tetra + H2O -> Cholesterol + H+ + 9Z,12Z,15Z,18Z,21Z-Tetracosapentaenoic Acid | endoplasmic_reticulum | 3.1.1.13 | LIPA or CEL | -
HMR_3667: Acyl Coenzyme A:Cholesterol O-Acyltransferase | Cholesterol + Tetracosa-6,9,12,15,18,21-All-Cis-Hexaenoyl Coenzyme A -> Cholesterol-Ester-6,9,12,15,18,21-Tetra + CoA | endoplasmic_reticulum | 2.3.1.26 | SOAT1 or SOAT2 | -
HMR_3726: Steryl-Ester Acylhydrolase | Cholesterol-Ester-6,9,12,15,18,21-Tetra + H2O -> Cholesterol + H+ + 6Z,9Z,12Z,15Z,18Z,21Z-Tetracosahexaenoic Acid | endoplasmic_reticulum | 3.1.1.13 | LIPA or CEL | -
HMR_3668: Acyl Coenzyme A:Cholesterol O-Acyltransferase | Cervonyl Coenzyme A + Cholesterol -> Cholest-5-En-3Beta-Yl (4Z,7Z,10Z,13Z,16Z,19Z-Docosahexaenoate) + CoA | endoplasmic_reticulum | 2.3.1.26 | SOAT1 or SOAT2 | -
HMR_3727: Steryl-Ester Acylhydrolase | Cholest-5-En-3Beta-Yl (4Z,7Z,10Z,13Z,16Z,19Z-Docosahexaenoate) + H2O -> Cholesterol + Cervonic Acid, C22:6 N-3 + H+ | endoplasmic_reticulum | 3.1.1.13 | LIPA or CEL | -
HMR_3669: Acyl Coenzyme A:Cholesterol O-Acyltransferase | 11Z,14Z,17Z-Eicosatrienoyl Coenzyme A + Cholesterol -> Cholesterol-Ester-11,14,17-Eico + CoA | endoplasmic_reticulum | 2.3.1.26 | SOAT1 or SOAT2 | -
HMR_3728: Steryl-Ester Acylhydrolase | Cholesterol-Ester-11,14,17-Eico + H2O -> 11Z,14Z,17Z-Eicosatrienoic Acid + Cholesterol + H+ | endoplasmic_reticulum | 3.1.1.13 | LIPA or CEL | -
HMR_3670: Acyl Coenzyme A:Cholesterol O-Acyltransferase | 13Z,16Z,19Z-Docosatrienoyl Coenzyme A + Cholesterol -> Cholesterol-Ester-13,16,19-Doco + CoA | endoplasmic_reticulum | 2.3.1.26 | SOAT1 or SOAT2 | -
HMR_3729: Steryl-Ester Acylhydrolase | Cholesterol-Ester-13,16,19-Doco + H2O -> 13Z,16Z,19Z-Docosatrienoic Acid + Cholesterol + H+ | endoplasmic_reticulum | 3.1.1.13 | LIPA or CEL | -
HMR_3675: Acyl Coenzyme A:Cholesterol O-Acyltransferase | Cholesterol + Dihomo-Gamma-Linolenyl Coenzyme A -> Cholest-5-En-3Beta-Yl (8Z,11Z,14Z-Eicosatrienoate) + CoA | endoplasmic_reticulum | 2.3.1.26 | SOAT1 or SOAT2 | -
HMR_3734: Steryl-Ester Acylhydrolase | Cholest-5-En-3Beta-Yl (8Z,11Z,14Z-Eicosatrienoate) + H2O -> Cholesterol + Dihomo-Gamma-Linolenate + H+ | endoplasmic_reticulum | 3.1.1.13 | LIPA or CEL | -
HMR_3677: Acyl Coenzyme A:Cholesterol O-Acyltransferase | Adrenoyl Coenzyme A + Cholesterol -> Cholest-5-En-3Beta-Yl (7Z,10Z,13Z,16Z-Docosatetraenoate) + CoA | endoplasmic_reticulum | 2.3.1.26 | SOAT1 or SOAT2 | -
HMR_3736: Steryl-Ester Acylhydrolase | Cholest-5-En-3Beta-Yl (7Z,10Z,13Z,16Z-Docosatetraenoate) + H2O -> Adrenic Acid + Cholesterol + H+ | endoplasmic_reticulum | 3.1.1.13 | LIPA or CEL | -
HMR_3678: Acyl Coenzyme A:Cholesterol O-Acyltransferase | Cholesterol + (9Z,12Z,15Z,18Z)-Tetracosatetraenoyl Coenzyme A -> Cholesterol-Ester-9,12,15,18-Tetraco + CoA | endoplasmic_reticulum | 2.3.1.26 | SOAT1 or SOAT2 | -
HMR_3737: Steryl-Ester Acylhydrolase | Cholesterol-Ester-9,12,15,18-Tetraco + H2O -> Cholesterol + H+ + 9Z,12Z,15Z,18Z-Tetracosatetraenoic Acid | endoplasmic_reticulum | 3.1.1.13 | LIPA or CEL | -
HMR_3679: Acyl Coenzyme A:Cholesterol O-Acyltransferase | Cholesterol + Tetracosa-6,9,12,15,18-All-Cis-Pentaenoyl Coenzyme A -> Cholesterol-Ester-6,9,12,15,18-Tetraco + CoA | endoplasmic_reticulum | 2.3.1.26 | SOAT1 or SOAT2 | -
HMR_3738: Steryl-Ester Acylhydrolase | Cholesterol-Ester-6,9,12,15,18-Tetraco + H2O -> Cholesterol + H+ + 6Z,9Z,12Z,15Z,18Z-Tetracosapentaenoic Acid | endoplasmic_reticulum | 3.1.1.13 | LIPA or CEL | -
HMR_3680: Acyl Coenzyme A:Cholesterol O-Acyltransferase | Cholesterol + (4Z,7Z,10Z,13Z,16Z)-Docosapentaenoyl Coenzyme A -> Cholesterol-Ester-4,7,10,13,16-Docosa + CoA | endoplasmic_reticulum | 2.3.1.26 | SOAT1 or SOAT2 | -
HMR_3739: Steryl-Ester Acylhydrolase | Cholesterol-Ester-4,7,10,13,16-Docosa + H2O -> Cholesterol + (4Z,7Z,10Z,13Z,16Z)-Docosa-4,7,10,13,16-Pentaenoic Acid + H+ | endoplasmic_reticulum | 3.1.1.13 | LIPA or CEL | -
HMR_3681: Acyl Coenzyme A:Cholesterol O-Acyltransferase | (11Z,14Z)-Icosadienoyl Coenzyme A + Cholesterol -> Cholest-5-En-3Beta-Yl (11Z,14Z-Eicosadienoate) + CoA | endoplasmic_reticulum | 2.3.1.26 | SOAT1 or SOAT2 | -
HMR_3740: Steryl-Ester Acylhydrolase | Cholest-5-En-3Beta-Yl (11Z,14Z-Eicosadienoate) + H2O -> 11Z,14Z-Eicosadienoic Acid + Cholesterol + H+ | endoplasmic_reticulum | 3.1.1.13 | LIPA or CEL | -
HMR_3682: Acyl Coenzyme A:Cholesterol O-Acyltransferase | 13Z,16Z-Docosadienoyl Coenzyme A + Cholesterol -> Cholest-5-En-3Beta-Yl (13Z,16Z-Docosadienoate) + CoA | endoplasmic_reticulum | 2.3.1.26 | SOAT1 or SOAT2 | -
HMR_3741: Steryl-Ester Acylhydrolase | Cholest-5-En-3Beta-Yl (13Z,16Z-Docosadienoate) + H2O -> 13Z,16Z-Docosadienoic Acid + Cholesterol + H+ | endoplasmic_reticulum | 3.1.1.13 | LIPA or CEL | -
DMATT: Dimethylallyltranstransferase | Dimethylallyl Diphosphate + Isopentenyl Diphosphate -> Geranyl Diphosphate + Diphosphate | cytoplasm | 2.5.1.1 | GGPS1 | -
GRTT: Geranyltranstransferase | Geranyl Diphosphate + Isopentenyl Diphosphate -> Farnesyl Diphosphate + Diphosphate | cytoplasm | 2.5.1.10 | GGPS1 | -
HMR_1465: Farnesyl-Diphosphate:Farnesyl-Diphosphate Farnesyltransferase | Presqualene Diphosphate + Diphosphate <-> 2 Farnesyl Diphosphate | cytoplasm | 2.5.1.21 | FDFT1 | -
HMGCOASi: Hydroxymethylglutaryl Coenzyme A Synthase (Ir) | Acetoacetyl Coenzyme A + Acetyl Coenzyme A + H2O -> CoA + H+ + Hydroxymethylglutaryl Coenzyme A | cytoplasm | 4.1.3.5 | HMGCS1 | -
r0488: (R)-Mevalonate:NADP+ Oxidoreductase (Coa Acylating) | CoA + (R)-Mevalonate + 2 NADP+ <-> 2 H+ + Hydroxymethylglutaryl Coenzyme A + 2 NADPH | cytoplasm | 1.1.1.34 | HMGCR | -
HMGLx: Hydroxymethylglutaryl Coenzyme A Lyase | Hydroxymethylglutaryl Coenzyme A -> Acetoacetate + Acetyl Coenzyme A | peroxisome | 4.1.3.4 | HMGCL | -
ACACT1x: Acetyl Coenzyme A C-Acetyltransferase | 2 Acetyl Coenzyme A -> Acetoacetyl Coenzyme A + CoA | peroxisome | 2.3.1.9 | ACAT2 | -
r0463: (S)-3-Hydroxy-3-Methylglutaryl Coenzyme A Acetoacetyl Coenzyme A-Lyase (Coa-Acetylating) Synthesis And Degradation of Ketone Bodies Valine, Leucine And Isoleucine Degradation | CoA + H+ + Hydroxymethylglutaryl Coenzyme A <-> Acetoacetyl Coenzyme A + Acetyl Coenzyme A + H2O | peroxisome | 2.3.3.10 | HMGCS1 | -
HMR_1467: Presqualene-Diphosphate Diphosphate-Lyase (Reducing, Squalene-Forming) | Presqualene Diphosphate + H+ + NADPH -> NADP+ + Diphosphate + Squalene | cytoplasm | 2.5.1.21 | FDFT1 | -
HMR_1470: Squalene, NADPH:Oxygen Oxidoreductase (2, 3-Epoxidizing) | H+ + NADPH + Oxygen + Squalene -> Squalene 2,3-Epoxide + H2O + NADP+ | cytoplasm | 1.14.13.132 | SQLE | -
HMR_1473: (S)-2, 3-Epoxysqualene Mutase (Cyclizing, Lanosterol-Forming) | Squalene 2,3-Epoxide -> Lanosterol | cytoplasm | 5.4.99.7 | LSS | -
RE2407C | H+ + Lanosterol + NADPH <-> 24,25-Dihydrolanosterol + NADP+ | cytoplasm | - | - | -
HMR_1536: Sterol 14Alpha-Demethylase | 24,25-Dihydrolanosterol + H+ + NADPH + Oxygen -> 4,4-Dimethyl-14Alpha-Hydroxymethyl-5Alpha-Cholest-8-En-3Beta-Ol + H2O + NADP+ | cytoplasm | 1.14.13.70 | CYP51A1 | -
HMR_1538: Sterol 14Alpha-Demethylase | 4,4-Dimethyl-14Alpha-Hydroxymethyl-5Alpha-Cholest-8-En-3Beta-Ol + H+ + NADPH + Oxygen -> 4,4-Dimethyl-14Alpha-Formyl-5Alpha-Cholest-8-En-3Beta-Ol + 2 H2O + NADP+ | cytoplasm | 1.14.13.70 | CYP51A1 | -
HMR_1539: Sterol 14Alpha-Demethylase | 4,4-Dimethyl-14Alpha-Formyl-5Alpha-Cholest-8-En-3Beta-Ol + NADPH + Oxygen -> 4,4-Dimethyl-5Alpha-Cholesta-8,14-Dien-3Beta-Ol + Formate + H2O + NADP+ | cytoplasm | 1.14.13.70 | CYP51A1 | -
HMR_1540: Delta14-Sterol Reductase | 4,4-Dimethyl-5Alpha-Cholesta-8,14-Dien-3Beta-Ol + H+ + NADPH -> 4,4-Dimethylcholesta-8(9)-En-3Beta-Ol + NADP+ | cytoplasm | 1.3.1.70 | LBR or TM7SF2 | -
HMR_1543: Methylsterol Monooxygenase | 4,4-Dimethylcholesta-8(9)-En-3Beta-Ol + H+ + NADPH + Oxygen -> 4'-Hydroxymethyl-4'-Methyl-5'-Cholesta-8-En-3'-Ol + H2O + NADP+ | cytoplasm | 1.14.13.72 | MSMO1 or FAXDC2 | -
HMR_1544: Methylsterol Monooxygenase | 4'-Hydroxymethyl-4'-Methyl-5'-Cholesta-8-En-3'-Ol + H+ + NADPH + Oxygen -> 4'-Formyl-4'-Methyl-5'-Cholesta-8-En-3'-Ol + 2 H2O + NADP+ | cytoplasm | 1.14.13.72 | MSMO1 or FAXDC2 | -
HMR_1545: Methylsterol Monooxygenase | 4'-Formyl-4'-Methyl-5'-Cholesta-8-En-3'-Ol + H+ + NADPH + Oxygen -> 4'-Carboxy-4'-Methyl-5'-Cholesta-8-En-3'-Ol + H2O + NADP+ | cytoplasm | 1.14.13.72 | MSMO1 or FAXDC2 | -
HMR_1546: 3Beta-Hydroxysteroid-4Alpha-Carboxylate 3-Dehydrogenase (Decarboxylating) | 4'-Carboxy-4'-Methyl-5'-Cholesta-8-En-3'-Ol + NADP+ -> 4'-Methyl-5'-Cholesta-8-En-3-One + CO2 + H+ + NADPH | cytoplasm | 1.1.1.170 | NSDHL | -
HMR_1547: 3Beta-Hydroxysteroid 3-Dehydrogenase | 4'-Methyl-5'-Cholesta-8-En-3-One + H+ + NADPH -> 4'-Methyl-Cholesta-8-Enol + NADP+ | cytoplasm | 1.1.1.270 | HSD17B7 | -
HMR_1548: Methylsterol Monooxygenase | 4'-Methyl-Cholesta-8-Enol + H+ + NADPH + Oxygen -> 4Alpha-Hydroxymethyl-5Alpha-Cholesta-8-En-3Beta-Ol + H2O + NADP+ | cytoplasm | 1.14.13.72 | MSMO1 or FAXDC2 | -
HMR_1549: Methylsterol Monooxygenase | 4Alpha-Hydroxymethyl-5Alpha-Cholesta-8-En-3Beta-Ol + H+ + NADPH + Oxygen -> 4Alpha-Formyl-5Alpha-Cholesta-8-En-3Beta-Ol + 2 H2O + NADP+ | cytoplasm | 1.14.13.72 | MSMO1 or FAXDC2 | -
HMR_1550: Methylsterol Monooxygenase | 4Alpha-Formyl-5Alpha-Cholesta-8-En-3Beta-Ol + H+ + NADPH + Oxygen -> 4'-Carboxy-5'-Cholesta-8-En-3'-Ol + H2O + NADP+ | cytoplasm | 1.14.13.72 | MSMO1 or FAXDC2 | -
HMR_1551: 3Beta-Hydroxysteroid-4Alpha-Carboxylate 3-Dehydrogenase (Decarboxylating) | 4'-Carboxy-5'-Cholesta-8-En-3'-Ol + NADP+ -> 5Alpha-Cholest-8-En-3-One + CO2 + H+ + NADPH | cytoplasm | 1.1.1.170 | NSDHL | -
HMR_1552: 3Beta-Hydroxysteroid 3-Dehydrogenase | 5Alpha-Cholest-8-En-3-One + H+ + NADPH -> NADP+ + Cholesta-8(9)-En-3Beta-Ol | cytoplasm | 1.1.1.270 | HSD17B7 | -
RE3136C: Cholestenol Delta-Isomerase | Cholesta-8(9)-En-3Beta-Ol <-> 5Alpha-Cholest-7-En-3Beta-Ol | cytoplasm | 5.3.3.5 | EBP | -
HMR_1558 | H+ + 5Alpha-Cholest-7-En-3Beta-Ol + NADPH + Oxygen -> Cholesta-5,7-Dien-3Beta-Ol + 2 H2O + NADP+ | cytoplasm | 1.14.21.6 | SC5D | -
HMR_1565: Cholesterol:NADP+ Delta7-Oxidoreductase | Cholesta-5,7-Dien-3Beta-Ol + H+ + NADPH -> Cholesterol + NADP+ | cytoplasm | 1.3.1.21 | DHCR7 | -
CHOLESACATc: Esterification of Cholesterol to Cholesterol Ester | R Total Coenzyme A + Cholesterol -> CoA + Cholesterol Ester | cytoplasm | - | SOAT2 or SOAT1 | -
SOAT12: Sterol O-Acyltransferase (Acyl-Coenzyme A: Cholesterol Acyltransferase) 1 | R Group 2 Coenzyme A + Cholesterol -> CoA + Cholesterol Ester | cytoplasm | - | SOAT1 | -
HMR_4630: (R)-Mevalonate:NADP+ Oxidoreductase (Coa Acylating) | 2 H+ + Hydroxymethylglutaryl Coenzyme A + 2 NADPH -> CoA + (R)-Mevalonate + 2 NADP+ | peroxisome | 1.1.1.34 | HMGCR | -
MEVK1x: Mevalonate Kinase (ATP) | ATP + (R)-Mevalonate -> (R)-5-Phosphonatomevalonate + ADP + H+ | peroxisome | 2.7.1.36 | MVK | -
PMEVKx: Phosphomevalonate Kinase | (R)-5-Phosphonatomevalonate + ATP -> (R)-5-Diphosphomevalonate + ADP | peroxisome | 2.7.4.2 | PMVK | -
DPMVDx: Diphosphomevalonate Decarboxylase | (R)-5-Diphosphomevalonate + ATP -> ADP + CO2 + Isopentenyl Diphosphate + Orthophosphate | peroxisome | 4.1.1.33 | MVD | -
DMATTx: Dimethylallyltranstransferase | Dimethylallyl Diphosphate + Isopentenyl Diphosphate -> Geranyl Diphosphate + Diphosphate | peroxisome | 2.5.1.1 | FDPS | -
GRTTx: Geranyltranstransferase | Geranyl Diphosphate + Isopentenyl Diphosphate -> Farnesyl Diphosphate + Diphosphate | peroxisome | 2.5.1.10 | FDPS | -
IPDDIx: Isopentenyl-Diphosphate D-Isomerase | Isopentenyl Diphosphate <-> Dimethylallyl Diphosphate | peroxisome | 5.3.3.2 | IDI1 or IDI2 | -
LCAT23e: Lecithin-Cholesterol Acyltransferase, Formation of Cholesterol-Ester (18:3) | Cholesterol + Phosphatidylcholine -> 1-Acyl-Sn-Glycero-3-Phosphocholine + 1-Gamma-Linolenoyl-Cholesterol, Cholesterol-Ester (18:3, Delta 6, 9, 12) | extracellular | 2.3.1.43 | LCAT | -
MVLACc: Formation of Mevalonate-Lactone | H+ + (R)-Mevalonate -> H2O + Mevalonate-Lactone | cytoplasm | - | - | -
r0170: Farnesyl-Diphosphate:Farnesyl-Diphosphate Farnesyltransferase | 2 Farnesyl Diphosphate <-> Presqualene Diphosphate + Diphosphate | endoplasmic_reticulum | 2.5.1.21 | FDFT1 | -
r0575: Presqualene Diphosphate:Farnesyl-Diphosphate Farnesyltransferase | Presqualene Diphosphate + H+ + NADPH <-> NADP+ + Diphosphate + Squalene | endoplasmic_reticulum | 2.5.1.21 | FDFT1 | -
SQLEr: Squalene Epoxidase, Endoplasmic Reticular (NADP) | H+ + NADPH + Oxygen + Squalene -> Squalene 2,3-Epoxide + H2O + NADP+ | endoplasmic_reticulum | 1.14.99.7 | SQLE | -
LNSTLSr: Lanosterol Synthase | Squalene 2,3-Epoxide -> Lanosterol | endoplasmic_reticulum | 5.4.99.7 | LSS | -
SQLSr: Squalene Synthase | 2 Farnesyl Diphosphate + H+ + NADPH -> NADP+ + 2 Diphosphate + Squalene | endoplasmic_reticulum | 2.5.1.21 | FDFT1 | -
XOLEST182CEH: Hydrolysis of 1-Linoleoyl-Cholesterol, Cholesterol-Ester (18:2, Delta 9, 12) | H2O + 1-Linoleoyl-Cholesterol, Cholesterol-Ester (18:2, Delta 9, 12) -> Cholesterol + H+ + Linoleate | lysosome | 3.1.1.13 | LIPA or CEL | -
XOLEST183CEH: Hydrolysis of 1-Gamma-Linolenoyl-Cholesterol, Cholesterol-Ester (18:3, Delta 6, 9, 12) | H2O + 1-Gamma-Linolenoyl-Cholesterol, Cholesterol-Ester (18:3, Delta 6, 9, 12) -> Cholesterol + H+ + Gamma-Linolenate | lysosome | 3.1.1.13 | LIPA or CEL | -
XOLEST205CEH: Hydrolysis of 1-Timnodnoyl-Cholesterol, Cholesterol-Ester (20:5, Delta 5, 8, 11, 14, 17) | H2O + 1-Timnodnoyl-Cholesterol, Cholesterol-Ester (20:5, Delta 5,8,11,14,17) -> Cholesterol + H+ + Timnodonic Acid C20:5, N-3 | lysosome | 3.1.1.13 | LIPA or CEL | -
XOLEST226CEH: Hydrolysis of Cholesteryl Docosahexanoate, Cholesterol-Ester (22:6, Delta 4, 7, 10, 13, 16, 19) | H2O + Cholesteryl Docosahexanoate, Cholesterol-Ester (22:6, Delta 4,7,10,13,16,19) -> Cholesterol + Cervonic Acid, C22:6 N-3 + H+ | lysosome | 3.1.1.13 | LIPA or CEL | -
HMGCOASim: Hydroxymethylglutaryl Coenzyme A Synthase (Ir) | Acetoacetyl Coenzyme A + Acetyl Coenzyme A + H2O -> CoA + H+ + Hydroxymethylglutaryl Coenzyme A | mitochondrion | 4.1.3.5 | HMGCS2 | -
HMGLm: Hydroxymethylglutaryl Coenzyme A Lyase | Hydroxymethylglutaryl Coenzyme A -> Acetoacetate + Acetyl Coenzyme A | mitochondrion | 4.1.3.4 | HMGCL or HMGCLL1 | -

Genes: ACAT2, SOAT2, SOAT1, DHCR7, GGPS1, FDPS, MVD, HMGCS1, HMGCS2, HMGCL, HMGCLL1, FDFT1, SQLE, LSS, CYP51A1, LBR, TM7SF2, MSMO1, FAXDC2, NSDHL, HSD17B7, SC5D, LIPA, CEL, HMGCR, IDI1, IDI2, LCAT, MVK, PMVK, EBP